# Biosynthesis of secondary metabolites - Pseudomonas citronellolis (part 1 of 3)
KEGG pathway pcq01110
Organism: Pseudomonas citronellolis (Prokaryotes > Bacteria > other Gammaproteobacteria > Pseudomonas)
Projected from a reference pathway through KEGG orthologs, so not all of it need apply to this organism.
Class: Pathway map

[Valine/isoleucine biosynthesis, pyruvate => valine / 2-oxobutanoate => isoleucine (module M00019, complete in this genome)]
1) Pyruvate <=> (S)-2-Acetolactate. (S)-2-Acetolactate + CO2 <=> 2 Pyruvate (R00226, EC 2.2.1.6). Catalysed by acetolactate synthase I/II/III large subunit: ilvG_1 (PcP3B5_08010), alsS (PcP3B5_26840), aruI_2 (PcP3B5_44290), ilvG_2 (PcP3B5_50220), ilvI (PcP3B5_53710); acetolactate synthase I/III small subunit: ilvH (PcP3B5_53700).
2) (S)-2-Acetolactate <=> 3-Hydroxy-3-methyl-2-oxobutanoic acid (R05071, EC 1.1.1.86). Catalysed by ketol-acid reductoisomerase: ilvC (PcP3B5_53690).
3) 3-Hydroxy-3-methyl-2-oxobutanoic acid <=> (R)-2,3-Dihydroxy-3-methylbutanoate. (R)-2,3-Dihydroxy-3-methylbutanoate + NADP+ <=> 3-Hydroxy-3-methyl-2-oxobutanoic acid + NADPH + H+ (R04440, EC 1.1.1.86). Catalysed by ketol-acid reductoisomerase: ilvC.
* Alternative to steps 2-3: (S)-2-Acetolactate => (R)-2,3-Dihydroxy-3-methylbutanoate. (R)-2,3-Dihydroxy-3-methylbutanoate + NADP+ <=> (S)-2-Acetolactate + NADPH + H+ (R04439, EC 1.1.1.86). Catalysed by ketol-acid reductoisomerase: ilvC.
4) (R)-2,3-Dihydroxy-3-methylbutanoate <=> 3-Methyl-2-oxobutanoic acid. (R)-2,3-Dihydroxy-3-methylbutanoate <=> 3-Methyl-2-oxobutanoic acid + H2O (R04441, EC 4.2.1.9). Catalysed by dihydroxy-acid dehydratase: ilvD (PcP3B5_59260).
5) 3-Methyl-2-oxobutanoic acid <=> L-Valine. L-Valine + 2-Oxoglutarate <=> 3-Methyl-2-oxobutanoic acid + L-Glutamate (R01214, EC 2.6.1.42). Catalysed by branched-chain amino acid aminotransferase: ilvE (PcP3B5_57660).
6) New starting compound: 2-Oxobutanoate <=> (S)-2-Aceto-2-hydroxybutanoate. Pyruvate + 2-Oxobutanoate <=> (S)-2-Aceto-2-hydroxybutanoate + CO2 (R08648, EC 2.2.1.6). Catalysed by acetolactate synthase I/II/III large subunit: ilvG_1, alsS, aruI_2, ilvG_2, ilvI; acetolactate synthase I/III small subunit: ilvH.
7) (S)-2-Aceto-2-hydroxybutanoate <=> (R)-3-Hydroxy-3-methyl-2-oxopentanoate (R05069, EC 1.1.1.86). Catalysed by ketol-acid reductoisomerase: ilvC.
8) (R)-3-Hydroxy-3-methyl-2-oxopentanoate <=> (R)-2,3-Dihydroxy-3-methylpentanoate. (R)-2,3-Dihydroxy-3-methylpentanoate + NADP+ <=> (R)-3-Hydroxy-3-methyl-2-oxopentanoate + NADPH + H+ (R05068, EC 1.1.1.86). Catalysed by ketol-acid reductoisomerase: ilvC.
9) (R)-2,3-Dihydroxy-3-methylpentanoate <=> (S)-3-Methyl-2-oxopentanoic acid. (R)-2,3-Dihydroxy-3-methylpentanoate <=> (S)-3-Methyl-2-oxopentanoic acid + H2O (R05070, EC 4.2.1.9). Catalysed by dihydroxy-acid dehydratase: ilvD.
10) (S)-3-Methyl-2-oxopentanoic acid <=> L-Isoleucine. L-Isoleucine + 2-Oxoglutarate <=> (S)-3-Methyl-2-oxopentanoic acid + L-Glutamate (R02199, EC 2.6.1.42). Catalysed by branched-chain amino acid aminotransferase: ilvE.

[Histidine biosynthesis, PRPP => histidine (module M00026, complete in this genome)]
1) 5-Phospho-alpha-D-ribose 1-diphosphate <=> 1-(5-Phospho-D-ribosyl)-ATP. 1-(5-Phospho-D-ribosyl)-ATP + Diphosphate <=> ATP + 5-Phospho-alpha-D-ribose 1-diphosphate (R01071, EC 2.4.2.17). Catalysed by ATP phosphoribosyltransferase: hisG (PcP3B5_11800); ATP phosphoribosyltransferase regulatory subunit: hisZ (PcP3B5_56960).
2) 1-(5-Phospho-D-ribosyl)-ATP <=> Phosphoribosyl-AMP. 1-(5-Phospho-D-ribosyl)-ATP + H2O <=> Phosphoribosyl-AMP + Diphosphate (R04035, EC 3.6.1.31). Catalysed by phosphoribosyl-ATP pyrophosphohydrolase: hisE (PcP3B5_05750).
3) Phosphoribosyl-AMP <=> 5-(5-Phospho-D-ribosylaminoformimino)-1-(5-phosphoribosyl)-imidazole-4-carboxamide. Phosphoribosyl-AMP + H2O <=> 5-(5-Phospho-D-ribosylaminoformimino)-1-(5-phosphoribosyl)-imidazole-4-carboxamide (R04037, EC 3.5.4.19). Catalysed by phosphoribosyl-AMP cyclohydrolase: PcP3B5_05760.
4) 5-(5-Phospho-D-ribosylaminoformimino)-1-(5-phosphoribosyl)-imidazole-4-carboxamide <=> N-(5'-Phospho-D-1'-ribulosylformimino)-5-amino-1-(5''-phospho-D-ribosyl)-4-imidazolecarboxamide (R04640, EC 5.3.1.16). Catalysed by phosphoribosylformimino-5-aminoimidazole carboxamide ribotide isomerase: hisA (PcP3B5_58850).
5) N-(5'-Phospho-D-1'-ribulosylformimino)-5-amino-1-(5''-phospho-D-ribosyl)-4-imidazolecarboxamide <=> D-erythro-1-(Imidazol-4-yl)glycerol 3-phosphate. N-(5'-Phospho-D-1'-ribulosylformimino)-5-amino-1-(5''-phospho-D-ribosyl)-4-imidazolecarboxamide + L-Glutamine <=> D-erythro-1-(Imidazol-4-yl)glycerol 3-phosphate + 1-(5'-Phosphoribosyl)-5-amino-4-imidazolecarboxamide + L-Glutamate (R04558, EC 4.3.2.10). Catalysed by imidazole glycerol-phosphate synthase subunit HisF: hisF (PcP3B5_58840); imidazole glycerol-phosphate synthase subunit HisH: hisH1 (PcP3B5_58870).
6) D-erythro-1-(Imidazol-4-yl)glycerol 3-phosphate <=> 3-(Imidazol-4-yl)-2-oxopropyl phosphate. D-erythro-1-(Imidazol-4-yl)glycerol 3-phosphate <=> 3-(Imidazol-4-yl)-2-oxopropyl phosphate + H2O (R03457, EC 4.2.1.19). Catalysed by imidazoleglycerol-phosphate dehydratase: hisB (PcP3B5_58880).
7) 3-(Imidazol-4-yl)-2-oxopropyl phosphate <=> L-Histidinol phosphate. L-Histidinol phosphate + 2-Oxoglutarate <=> 3-(Imidazol-4-yl)-2-oxopropyl phosphate + L-Glutamate (R03243, EC 2.6.1.9). Catalysed by histidinol-phosphate aminotransferase: hisC (PcP3B5_11820), hisC2 (PcP3B5_16830).
8) L-Histidinol phosphate <=> L-Histidinol. L-Histidinol phosphate + H2O <=> L-Histidinol + Orthophosphate (R03013, EC 3.1.3.15). Catalysed by histidinol-phosphatase: serB_1 (PcP3B5_23180), serB_4 (PcP3B5_59400).
9) L-Histidinol <=> L-Histidinal. L-Histidinol + NAD+ <=> L-Histidinal + NADH + H+ (R03012, EC 1.1.1.23). Catalysed by histidinol dehydrogenase: hisD (PcP3B5_11810).
10) L-Histidinal <=> L-Histidine. L-Histidinal + H2O + NAD+ <=> L-Histidine + NADH + H+ (R01163, EC 1.1.1.23). Catalysed by histidinol dehydrogenase: hisD.

[Heme biosynthesis, plants and bacteria, glutamate => heme (module M00121, complete in this genome)]
1) L-Glutamate <=> L-Glutamyl-tRNA(Glu). tRNA(Glu) + L-Glutamate + ATP <=> L-Glutamyl-tRNA(Glu) + Diphosphate + AMP (R05578, EC 6.1.1.17). Catalysed by glutamyl-tRNA synthetase: gltX (PcP3B5_17560).
2) L-Glutamyl-tRNA(Glu) <=> (S)-4-Amino-5-oxopentanoate. L-Glutamyl-tRNA(Glu) + NADPH + H+ <=> (S)-4-Amino-5-oxopentanoate + tRNA(Glu) + NADP+ (R04109, EC 1.2.1.70). Catalysed by glutamyl-tRNA reductase: hemA (PcP3B5_09690).
3) (S)-4-Amino-5-oxopentanoate <=> 5-Aminolevulinate. 5-Aminolevulinate <=> (S)-4-Amino-5-oxopentanoate (R02272, EC 5.4.3.8). Catalysed by glutamate-1-semialdehyde 2,1-aminomutase: hemL_1 (PcP3B5_02400), hemL_2 (PcP3B5_09150), hemL1 (PcP3B5_13440).
4) 5-Aminolevulinate <=> Porphobilinogen. 2 5-Aminolevulinate <=> Porphobilinogen + 2 H2O (R00036, EC 4.2.1.24). Catalysed by porphobilinogen synthase: hemB (PcP3B5_04380).
5) Porphobilinogen <=> Hydroxymethylbilane. 4 Porphobilinogen + H2O <=> Hydroxymethylbilane + 4 Ammonia (R00084, EC 2.5.1.61). Catalysed by hydroxymethylbilane synthase: hemC (PcP3B5_04200).
6) Hydroxymethylbilane <=> Uroporphyrinogen III. Hydroxymethylbilane <=> Uroporphyrinogen III + H2O (R03165, EC 4.2.1.75). Catalysed by uroporphyrinogen-III synthase: hemD (PcP3B5_04210).
7) Uroporphyrinogen III <=> Coproporphyrinogen III. Uroporphyrinogen III <=> Coproporphyrinogen III + 4 CO2 (R03197, EC 4.1.1.37). Catalysed by uroporphyrinogen decarboxylase: hemE (PcP3B5_57850).
8) Coproporphyrinogen III <=> Protoporphyrinogen IX. Coproporphyrinogen III + Oxygen <=> Protoporphyrinogen IX + 2 CO2 + 2 H2O (R03220, EC 1.3.3.3). Catalysed by coproporphyrinogen III oxidase: hemF (PcP3B5_00380). Alternatively: Coproporphyrinogen III + 2 S-Adenosyl-L-methionine <=> Protoporphyrinogen IX + 2 CO2 + 2 L-Methionine + 2 5'-Deoxyadenosine (R06895, EC 1.3.98.3). Catalysed by oxygen-independent coproporphyrinogen III oxidase: hemN_2 (PcP3B5_27660), hemN_3 (PcP3B5_35940).
9) Protoporphyrinogen IX => Protoporphyrin. Protoporphyrinogen IX + 3 Acceptor <=> Protoporphyrin + 3 Reduced acceptor (R12605, EC 1.3.99.-). Catalysed by protoporphyrinogen IX oxidase: PcP3B5_07230.
10) Protoporphyrin <=> Heme. Protoporphyrin + Fe2+ <=> Heme + 2 H+ (R00310, EC 4.98.1.1). Catalysed by protoporphyrin/coproporphyrin ferrochelatase: hemH (PcP3B5_09800).

[Riboflavin biosynthesis, plants and bacteria, GTP => riboflavin/FMN/FAD (module M00125, complete in this genome)]
1) GTP <=> 2,5-Diamino-6-(5-phospho-D-ribosylamino)pyrimidin-4(3H)-one. GTP + 4 H2O <=> Formate + 2,5-Diamino-6-(5-phospho-D-ribosylamino)pyrimidin-4(3H)-one + 2 Orthophosphate (R00425, EC 3.5.4.25). Catalysed by GTP cyclohydrolase II: ribA (PcP3B5_08670); 3,4-dihydroxy 2-butanone 4-phosphate synthase / GTP cyclohydrolase II: ribBA_1 (PcP3B5_03870), ribBA_2 (PcP3B5_08610).
2) 2,5-Diamino-6-(5-phospho-D-ribosylamino)pyrimidin-4(3H)-one <=> 5-Amino-6-(5'-phosphoribosylamino)uracil. 2,5-Diamino-6-(5-phospho-D-ribosylamino)pyrimidin-4(3H)-one + H2O <=> 5-Amino-6-(5'-phosphoribosylamino)uracil + Ammonia (R03459, EC 3.5.4.26). Catalysed by diaminohydroxyphosphoribosylaminopyrimidine deaminase / 5-amino-6-(5-phosphoribosylamino)uracil reductase: ribD (PcP3B5_08580).
3) 5-Amino-6-(5'-phosphoribosylamino)uracil <=> 5-Amino-6-(5'-phospho-D-ribitylamino)uracil. 5-Amino-6-(5'-phospho-D-ribitylamino)uracil + NADP+ <=> 5-Amino-6-(5'-phosphoribosylamino)uracil + NADPH + H+ (R03458, EC 1.1.1.193). Catalysed by diaminohydroxyphosphoribosylaminopyrimidine deaminase / 5-amino-6-(5-phosphoribosylamino)uracil reductase: ribD.
4) 5-Amino-6-(5'-phospho-D-ribitylamino)uracil <=> 5-Amino-6-(1-D-ribitylamino)uracil. 5-Amino-6-(5'-phospho-D-ribitylamino)uracil + H2O <=> 5-Amino-6-(1-D-ribitylamino)uracil + Orthophosphate (R07280, EC 3.1.3.104). Catalysed by FMN hydrolase / 5-amino-6-(5-phospho-D-ribitylamino)uracil phosphatase: yigB (PcP3B5_60170).
5) New starting compound: D-Ribulose 5-phosphate <=> L-3,4-Dihydroxybutan-2-one 4-phosphate. D-Ribulose 5-phosphate <=> L-3,4-Dihydroxybutan-2-one 4-phosphate + Formate (R07281, EC 4.1.99.12). Catalysed by 3,4-dihydroxy 2-butanone 4-phosphate synthase / GTP cyclohydrolase II: ribBA_1, ribBA_2.
6) 5-Amino-6-(1-D-ribitylamino)uracil + L-3,4-Dihydroxybutan-2-one 4-phosphate <=> 6,7-Dimethyl-8-(D-ribityl)lumazine. 5-Amino-6-(1-D-ribitylamino)uracil + L-3,4-Dihydroxybutan-2-one 4-phosphate <=> 6,7-Dimethyl-8-(D-ribityl)lumazine + 2 H2O + Orthophosphate (R04457, EC 2.5.1.78). Catalysed by 6,7-dimethyl-8-ribityllumazine synthase: ribH (PcP3B5_08620).
7) 6,7-Dimethyl-8-(D-ribityl)lumazine <=> Riboflavin. 2 6,7-Dimethyl-8-(D-ribityl)lumazine <=> Riboflavin + 5-Amino-6-(1-D-ribitylamino)uracil (R00066, EC 2.5.1.9). Catalysed by riboflavin synthase: ribE (PcP3B5_08600).
8) Riboflavin <=> FMN. ATP + Riboflavin <=> ADP + FMN (R00549, EC 2.7.1.26). Catalysed by riboflavin kinase / FMN adenylyltransferase: ribF (PcP3B5_10340).
9) FMN <=> FAD. ATP + FMN <=> Diphosphate + FAD (R00161, EC 2.7.7.2). Catalysed by riboflavin kinase / FMN adenylyltransferase: ribF.

[Siroheme biosynthesis, glutamyl-tRNA => siroheme (module M00846, complete in this genome)]
1) L-Glutamyl-tRNA(Glu) <=> (S)-4-Amino-5-oxopentanoate. Reaction R04109 (hemA), as in step 2 of module M00121.
2) (S)-4-Amino-5-oxopentanoate <=> 5-Aminolevulinate. Reaction R02272 (hemL_1, hemL_2, hemL1), as in step 3 of module M00121.
3) 5-Aminolevulinate <=> Porphobilinogen. Reaction R00036 (hemB), as in step 4 of module M00121.
4) Porphobilinogen <=> Hydroxymethylbilane. Reaction R00084 (hemC), as in step 5 of module M00121.
5) Hydroxymethylbilane <=> Uroporphyrinogen III. Reaction R03165 (hemD), as in step 6 of module M00121.
6) Uroporphyrinogen III <=> Precorrin 2. 2 S-Adenosyl-L-methionine + Uroporphyrinogen III <=> 2 S-Adenosyl-L-homocysteine + Precorrin 2 (R03194, EC 2.1.1.107). Catalysed by uroporphyrin-III C-methyltransferase / precorrin-2 dehydrogenase / sirohydrochlorin ferrochelatase: cysG (PcP3B5_37910); uroporphyrin-III C-methyltransferase: sumT_2 (PcP3B5_39230); uroporphyrin-III C-methyltransferase: hemX (PcP3B5_04220).
7) Precorrin 2 <=> Sirohydrochlorin. Precorrin 2 + NAD+ <=> Sirohydrochlorin + NADH + H+ (R03947, EC 1.3.1.76). Catalysed by uroporphyrin-III C-methyltransferase / precorrin-2 dehydrogenase / sirohydrochlorin ferrochelatase: cysG.
8) Sirohydrochlorin <=> Siroheme. Siroheme + 2 H+ <=> Fe2+ + Sirohydrochlorin (R02864, EC 4.99.1.4). Catalysed by uroporphyrin-III C-methyltransferase / precorrin-2 dehydrogenase / sirohydrochlorin ferrochelatase: cysG.

[Shikimate pathway, phosphoenolpyruvate + erythrose-4P => chorismate (module M00022, complete in this genome)]
1) Phosphoenolpyruvate + D-Erythrose 4-phosphate <=> 2-Dehydro-3-deoxy-D-arabino-heptonate 7-phosphate. Phosphoenolpyruvate + D-Erythrose 4-phosphate + H2O <=> 2-Dehydro-3-deoxy-D-arabino-heptonate 7-phosphate + Orthophosphate (R01826, EC 2.5.1.54). Catalysed by 3-deoxy-7-phosphoheptulonate synthase: aroF_1 (PcP3B5_08300), aroH (PcP3B5_22060), aroF_2 (PcP3B5_38390).
2) 2-Dehydro-3-deoxy-D-arabino-heptonate 7-phosphate <=> 3-Dehydroquinate. 2-Dehydro-3-deoxy-D-arabino-heptonate 7-phosphate <=> 3-Dehydroquinate + Orthophosphate (R03083, EC 4.2.3.4). Catalysed by 3-dehydroquinate synthase: aroB (PcP3B5_57890).
3) 3-Dehydroquinate <=> 3-Dehydroshikimate. 3-Dehydroquinate <=> 3-Dehydroshikimate + H2O (R03084, EC 4.2.1.10). Catalysed by 3-dehydroquinate dehydratase II: aroQ_1 (PcP3B5_36080), aroQ_2 (PcP3B5_55920).
4) 3-Dehydroshikimate <=> Shikimate. Shikimate + NADP+ <=> 3-Dehydroshikimate + NADPH + H+ (R02413, EC 1.1.1.25). Catalysed by shikimate dehydrogenase: aroE_1 (PcP3B5_00390).
5) Shikimate <=> Shikimate 3-phosphate. ATP + Shikimate <=> ADP + Shikimate 3-phosphate (R02412, EC 2.7.1.71). Catalysed by shikimate kinase: aroK (PcP3B5_57900).
6) Shikimate 3-phosphate <=> 5-O-(1-Carboxyvinyl)-3-phosphoshikimate. Phosphoenolpyruvate + Shikimate 3-phosphate <=> Orthophosphate + 5-O-(1-Carboxyvinyl)-3-phosphoshikimate (R03460, EC 2.5.1.19). Catalysed by cyclohexadieny/prephenate dehydrogenase / 3-phosphoshikimate 1-carboxyvinyltransferase: aroA (PcP3B5_16840).
7) 5-O-(1-Carboxyvinyl)-3-phosphoshikimate <=> Chorismate. 5-O-(1-Carboxyvinyl)-3-phosphoshikimate <=> Chorismate + Orthophosphate (R01714, EC 4.2.3.5). Catalysed by chorismate synthase: aroC (PcP3B5_39780).

[Tryptophan biosynthesis, chorismate => tryptophan (module M00023, complete in this genome)]
1) Chorismate <=> Anthranilate. Chorismate + Ammonia <=> Anthranilate + Pyruvate + H2O (R00985, EC 4.1.3.27). Catalysed by anthranilate synthase component I: trpE (PcP3B5_06890); anthranilate synthase component II: trpG (PcP3B5_07120). Alternatively: Chorismate + L-Glutamine <=> Anthranilate + Pyruvate + L-Glutamate (R00986, EC 4.1.3.27). Catalysed by anthranilate synthase component I: trpE; anthranilate synthase component II: trpG.
2) Anthranilate <=> N-(5-Phospho-D-ribosyl)anthranilate. N-(5-Phospho-D-ribosyl)anthranilate + Diphosphate <=> Anthranilate + 5-Phospho-alpha-D-ribose 1-diphosphate (R01073, EC 2.4.2.18). Catalysed by anthranilate phosphoribosyltransferase: trpD_1 (PcP3B5_07130).
3) N-(5-Phospho-D-ribosyl)anthranilate <=> 1-(2-Carboxyphenylamino)-1-deoxy-D-ribulose 5-phosphate (R03509, EC 5.3.1.24). Catalysed by phosphoribosylanthranilate isomerase: trpF (PcP3B5_17810).
4) 1-(2-Carboxyphenylamino)-1-deoxy-D-ribulose 5-phosphate <=> Indoleglycerol phosphate. 1-(2-Carboxyphenylamino)-1-deoxy-D-ribulose 5-phosphate <=> Indoleglycerol phosphate + CO2 + H2O (R03508, EC 4.1.1.48). Catalysed by indole-3-glycerol phosphate synthase: trpC (PcP3B5_07140).
5) Indoleglycerol phosphate <=> L-Tryptophan. L-Serine + Indoleglycerol phosphate <=> L-Tryptophan + D-Glyceraldehyde 3-phosphate + H2O (R02722, EC 4.2.1.20). Catalysed by tryptophan synthase alpha chain: trpA (PcP3B5_00510); tryptophan synthase beta chain: trpB (PcP3B5_00520).

[Threonine biosynthesis, aspartate => homoserine => threonine (module M00018, complete in this genome)]
1) L-Aspartate <=> 4-Phospho-L-aspartate. ATP + L-Aspartate <=> ADP + 4-Phospho-L-aspartate (R00480, EC 2.7.2.4). Catalysed by aspartate kinase: ask (PcP3B5_15800).
2) 4-Phospho-L-aspartate <=> L-Aspartate 4-semialdehyde. L-Aspartate 4-semialdehyde + Orthophosphate + NADP+ <=> 4-Phospho-L-aspartate + NADPH + H+ (R02291, EC 1.2.1.11). Catalysed by aspartate-semialdehyde dehydrogenase: asd (PcP3B5_17760).
3) L-Aspartate 4-semialdehyde <=> L-Homoserine. L-Homoserine + NAD+ <=> L-Aspartate 4-semialdehyde + NADH + H+ (R01773, EC 1.1.1.3). Catalysed by homoserine dehydrogenase: hom (PcP3B5_49320). Alternatively: L-Homoserine + NADP+ <=> L-Aspartate 4-semialdehyde + NADPH + H+ (R01775, EC 1.1.1.3). Catalysed by homoserine dehydrogenase: hom.
4) L-Homoserine <=> O-Phospho-L-homoserine. ATP + L-Homoserine <=> ADP + O-Phospho-L-homoserine (R01771, EC 2.7.1.39). Catalysed by phosphoserine / homoserine phosphotransferase: PcP3B5_38290; homoserine kinase type II: thrB (PcP3B5_00770).
5) O-Phospho-L-homoserine <=> L-Threonine. O-Phospho-L-homoserine + H2O <=> L-Threonine + Orthophosphate (R01466, EC 4.2.3.1). Catalysed by threonine synthase: thrC (PcP3B5_49310).

[Pantothenate biosynthesis, valine/L-aspartate => pantothenate (module M00119, complete in this genome)]
1) L-Valine <=> 3-Methyl-2-oxobutanoic acid. Reaction R01214 (ilvE), as in step 5 of module M00019.
2) 3-Methyl-2-oxobutanoic acid <=> 2-Dehydropantoate. 5,10-Methylenetetrahydrofolate + 3-Methyl-2-oxobutanoic acid + H2O <=> Tetrahydrofolate + 2-Dehydropantoate (R01226, EC 2.1.2.11). Catalysed by 3-methyl-2-oxobutanoate hydroxymethyltransferase: panB (PcP3B5_53990).
3) 2-Dehydropantoate <=> (R)-Pantoate. (R)-Pantoate + NADP+ <=> 2-Dehydropantoate + NADPH + H+ (R02472, EC 1.1.1.169). Catalysed by 2-dehydropantoate 2-reductase: panE_1 (PcP3B5_12360), panE_2 (PcP3B5_30730), PcP3B5_38360, panE_3 (PcP3B5_56480).
4) New starting compound: L-Aspartate <=> beta-Alanine. L-Aspartate <=> beta-Alanine + CO2 (R00489, EC 4.1.1.11). Catalysed by aspartate 1-decarboxylase: panD (PcP3B5_54010).
5) (R)-Pantoate + beta-Alanine <=> Pantothenate. ATP + (R)-Pantoate + beta-Alanine <=> AMP + Diphosphate + Pantothenate (R02473, EC 6.3.2.1). Catalysed by pantoate--beta-alanine ligase: panC (PcP3B5_54000).

[Leucine biosynthesis, 2-oxoisovalerate => 2-oxoisocaproate (module M00432, complete in this genome)]
1) 3-Methyl-2-oxobutanoic acid + Acetyl-CoA <=> alpha-Isopropylmalate. alpha-Isopropylmalate + CoA <=> Acetyl-CoA + 3-Methyl-2-oxobutanoic acid + H2O (R01213, EC 2.3.3.13). Catalysed by 2-isopropylmalate synthase: leuA_1 (PcP3B5_33320), leuA_2 (PcP3B5_49680).
2) alpha-Isopropylmalate <=> (2R,3S)-3-Isopropylmalate. alpha-Isopropylmalate <=> 2-Isopropylmaleate + H2O (R03968, EC 4.2.1.33). Catalysed by 3-isopropylmalate/(R)-2-methylmalate dehydratase large subunit: leuC (PcP3B5_17720); 3-isopropylmalate/(R)-2-methylmalate dehydratase small subunit: leuD1 (PcP3B5_17730). Then: (2R,3S)-3-Isopropylmalate <=> 2-Isopropylmaleate + H2O (R04001, EC 4.2.1.33). Catalysed by 3-isopropylmalate/(R)-2-methylmalate dehydratase large subunit: leuC; 3-isopropylmalate/(R)-2-methylmalate dehydratase small subunit: leuD1.
3) (2R,3S)-3-Isopropylmalate => 4-Methyl-2-oxopentanoate. (2R,3S)-3-Isopropylmalate + NAD+ <=> (2S)-2-Isopropyl-3-oxosuccinate + NADH + H+ (R04426, EC 1.1.1.85). Catalysed by 3-isopropylmalate dehydrogenase: leuB (PcP3B5_17750). Then: 4-Methyl-2-oxopentanoate + CO2 <=> (2S)-2-Isopropyl-3-oxosuccinate (R01652). Non-enzymatic.

[dTDP-L-Rha biosynthesis, Glc-1P => dTDP-L-Rha (module M00793, complete in this genome)]
1) D-Glucose 1-phosphate <=> dTDP-glucose. dTTP + D-Glucose 1-phosphate <=> Diphosphate + dTDP-glucose (R02328, EC 2.7.7.24). Catalysed by glucose-1-phosphate thymidylyltransferase: rmlA1 (PcP3B5_59100).
2) dTDP-glucose <=> dTDP-4-oxo-6-deoxy-D-glucose. dTDP-glucose <=> dTDP-4-oxo-6-deoxy-D-glucose + H2O (R06513, EC 4.2.1.46). Catalysed by dTDP-glucose 4,6-dehydratase: rfbB (PcP3B5_59080).
3) dTDP-4-oxo-6-deoxy-D-glucose <=> dTDP-4-dehydro-beta-L-rhamnose (R06514, EC 5.1.3.13). Catalysed by dTDP-4-dehydrorhamnose 3,5-epimerase: rmlC (PcP3B5_59110).
4) dTDP-4-dehydro-beta-L-rhamnose <=> dTDP-L-rhamnose. dTDP-L-rhamnose + NADP+ <=> dTDP-4-dehydro-beta-L-rhamnose + NADPH + H+ (R02777, EC 1.1.1.133). Catalysed by dTDP-4-dehydrorhamnose reductase: rmlD (PcP3B5_08410), rfbD (PcP3B5_59090).

[Phenylalanine biosynthesis, chorismate => phenylpyruvate => phenylalanine (module M00024, complete in this genome)]
1) Chorismate <=> Prephenate (R01715, EC 5.4.99.5). Catalysed by chorismate mutase / prephenate dehydratase: pheA (PcP3B5_16820).
2) Prephenate <=> Phenylpyruvate. Prephenate <=> Phenylpyruvate + H2O + CO2 (R01373, EC 4.2.1.51). Catalysed by chorismate mutase / prephenate dehydratase: pheA.
3) Phenylpyruvate <=> L-Phenylalanine. L-Phenylalanine + 2-Oxoglutarate <=> Phenylpyruvate + L-Glutamate (R00694, EC 2.6.1.1, 2.6.1.57, 2.6.1.9). Catalysed by aspartate aminotransferase: aspC_1 (PcP3B5_43930); histidinol-phosphate aminotransferase: hisC, hisC2; aromatic-amino-acid transaminase: tyrB (PcP3B5_17510).

[Tyrosine biosynthesis, chorismate => arogenate => tyrosine (module M00040, complete in this genome)]
1) Chorismate <=> Prephenate. Reaction R01715 (pheA), as in step 1 of module M00024.
2) Prephenate <=> L-Arogenate. Oxaloacetate + L-Arogenate <=> L-Aspartate + Prephenate (R01731, EC 2.6.1.57). Catalysed by aromatic-amino-acid transaminase: tyrB.
3) L-Arogenate <=> L-Tyrosine. L-Arogenate + NAD+ <=> L-Tyrosine + CO2 + NADH + H+ (R00732, EC 1.3.1.43). Catalysed by cyclohexadieny/prephenate dehydrogenase / 3-phosphoshikimate 1-carboxyvinyltransferase: aroA.

[Cysteine biosynthesis, serine => cysteine (module M00021, complete in this genome)]
1) L-Serine <=> O-Acetyl-L-serine. L-Serine + Acetyl-CoA <=> O-Acetyl-L-serine + CoA (R00586, EC 2.3.1.30). Catalysed by serine O-acetyltransferase: cysE_1 (PcP3B5_29230), cysE_2 (PcP3B5_49960).
2) O-Acetyl-L-serine + Hydrogen sulfide <=> L-Cysteine. O-Acetyl-L-serine + Hydrogen sulfide <=> L-Cysteine + Acetate (R00897, EC 2.5.1.47). Catalysed by cysteine synthase: cysK_1 (PcP3B5_14600), cysK_2 (PcP3B5_44570).

[Ubiquinone biosynthesis, prokaryotes, chorismate (+ polyprenyl-PP) => ubiquinol (module M00117, partly present)]
1) Chorismate <=> 4-Hydroxybenzoate. Reaction R01302. No gene is listed for this step.
2) 4-Hydroxybenzoate + all-trans-Polyprenyl diphosphate <=> 4-Hydroxy-3-polyprenylbenzoate. all-trans-Polyprenyl diphosphate + 4-Hydroxybenzoate <=> 4-Hydroxy-3-polyprenylbenzoate + Diphosphate (R05000, EC 2.5.1.39). Catalysed by 4-hydroxybenzoate polyprenyltransferase: ubiA (PcP3B5_60870).
3) 4-Hydroxy-3-polyprenylbenzoate <=> 2-Polyprenylphenol. 2-Polyprenylphenol + CO2 <=> 4-Hydroxy-3-polyprenylbenzoate (R04985, EC 4.1.1.98). Catalysed by 4-hydroxy-3-polyprenylbenzoate decarboxylase: ubiD (PcP3B5_04440); flavin prenyltransferase: PcP3B5_51840.
4) 2-Polyprenylphenol <=> 2-Polyprenyl-6-hydroxyphenol. 2-Polyprenylphenol + NADPH + H+ + Oxygen <=> 2-Polyprenyl-6-hydroxyphenol + NADP+ + H2O (R08768, EC 1.14.13.240). Catalysed by 2-polyprenylphenol 6-hydroxylase: ubiI_1 (PcP3B5_04690).
5) 2-Polyprenyl-6-hydroxyphenol <=> 2-Polyprenyl-6-methoxyphenol. 2-Polyprenyl-6-hydroxyphenol + S-Adenosyl-L-methionine <=> 2-Polyprenyl-6-methoxyphenol + S-Adenosyl-L-homocysteine (R08769, EC 2.1.1.222). Catalysed by 2-polyprenyl-6-hydroxyphenyl methylase / 3-demethylubiquinone-9 3-methyltransferase: ubiG_1 (PcP3B5_16770).
6) 2-Polyprenyl-6-methoxyphenol <=> 2-Methoxy-6-all-trans-polyprenyl-1,4-benzoquinol. 2-Polyprenyl-6-methoxyphenol + Oxygen <=> 2-Methoxy-6-all-trans-polyprenyl-1,4-benzoquinol + H2O (R12658, EC 1.14.13.-). Catalysed by 2-octaprenyl-6-methoxyphenol hydroxylase: ubiH (PcP3B5_04670).
7) 2-Methoxy-6-all-trans-polyprenyl-1,4-benzoquinol <=> 5-Methoxy-2-methyl-3-(all-trans-polyprenyl)benzene-1,4-diol. S-Adenosyl-L-methionine + 2-Methoxy-6-all-trans-polyprenyl-1,4-benzoquinol <=> S-Adenosyl-L-homocysteine + 5-Methoxy-2-methyl-3-(all-trans-polyprenyl)benzene-1,4-diol (R09737, EC 2.1.1.201). Catalysed by demethylmenaquinone methyltransferase / 2-methoxy-6-polyprenyl-1,4-benzoquinol methylase: ubiE (PcP3B5_05790).
8) 5-Methoxy-2-methyl-3-(all-trans-polyprenyl)benzene-1,4-diol <=> 3-Demethylubiquinol. 5-Methoxy-2-methyl-3-(all-trans-polyprenyl)benzene-1,4-diol + Reduced acceptor + Oxygen <=> 3-Demethylubiquinol + Acceptor + H2O (R12067, EC 1.14.99.60). Catalysed by 3-demethoxyubiquinol 3-hydroxylase: coq7 (PcP3B5_07180).
9) 3-Demethylubiquinol <=> Ubiquinol. S-Adenosyl-L-methionine + 3-Demethylubiquinol <=> S-Adenosyl-L-homocysteine + Ubiquinol (R12657, EC 2.1.1.64). Catalysed by 2-polyprenyl-6-hydroxyphenyl methylase / 3-demethylubiquinone-9 3-methyltransferase: ubiG_1.

[C5 isoprenoid biosynthesis, non-mevalonate pathway (module M00096, partly present)]
1) D-Glyceraldehyde 3-phosphate + Pyruvate <=> 1-Deoxy-D-xylulose 5-phosphate. Pyruvate + D-Glyceraldehyde 3-phosphate <=> 1-Deoxy-D-xylulose 5-phosphate + CO2 (R05636, EC 2.2.1.7). Catalysed by 1-deoxy-D-xylulose-5-phosphate synthase: dxs (PcP3B5_53240).
2) 1-Deoxy-D-xylulose 5-phosphate <=> 2-C-Methyl-D-erythritol 4-phosphate. 2-C-Methyl-D-erythritol 4-phosphate + NADP+ <=> 1-Deoxy-D-xylulose 5-phosphate + NADPH + H+ (R05688, EC 1.1.1.267). Catalysed by 1-deoxy-D-xylulose-5-phosphate reductoisomerase: dxr (PcP3B5_47660).
3) 2-C-Methyl-D-erythritol 4-phosphate <=> 4-(Cytidine 5'-diphospho)-2-C-methyl-D-erythritol. 2-C-Methyl-D-erythritol 4-phosphate + CTP <=> 4-(Cytidine 5'-diphospho)-2-C-methyl-D-erythritol + Diphosphate (R05633, EC 2.7.7.60). Catalysed by 2-C-methyl-D-erythritol 4-phosphate cytidylyltransferase: ispD (PcP3B5_47500).
4) 4-(Cytidine 5'-diphospho)-2-C-methyl-D-erythritol <=> 2-Phospho-4-(cytidine 5'-diphospho)-2-C-methyl-D-erythritol. 4-(Cytidine 5'-diphospho)-2-C-methyl-D-erythritol + ATP <=> 2-Phospho-4-(cytidine 5'-diphospho)-2-C-methyl-D-erythritol + ADP (R05634, EC 2.7.1.148). Catalysed by 4-diphosphocytidyl-2-C-methyl-D-erythritol kinase: ispE (PcP3B5_09660).
5) 2-Phospho-4-(cytidine 5'-diphospho)-2-C-methyl-D-erythritol <=> 2-C-Methyl-D-erythritol 2,4-cyclodiphosphate. 2-Phospho-4-(cytidine 5'-diphospho)-2-C-methyl-D-erythritol <=> 2-C-Methyl-D-erythritol 2,4-cyclodiphosphate + CMP (R05637, EC 4.6.1.12). Catalysed by 2-C-methyl-D-erythritol 2,4-cyclodiphosphate synthase: ispF (PcP3B5_47430).
6) 2-C-Methyl-D-erythritol 2,4-cyclodiphosphate <=> 1-Hydroxy-2-methyl-2-butenyl 4-diphosphate. 2-C-Methyl-D-erythritol 2,4-cyclodiphosphate + 2 Reduced ferredoxin <=> 1-Hydroxy-2-methyl-2-butenyl 4-diphosphate + H2O + 2 Oxidized ferredoxin (R08689, EC 1.17.7.1). Catalysed by (E)-4-hydroxy-3-methylbut-2-enyl-diphosphate synthase: ispG (PcP3B5_49830). Alternatively: 1-Hydroxy-2-methyl-2-butenyl 4-diphosphate + H2O + Oxidized flavodoxin <=> 2-C-Methyl-D-erythritol 2,4-cyclodiphosphate + Reduced flavodoxin (R10859, EC 1.17.7.3). Catalysed by (E)-4-hydroxy-3-methylbut-2-enyl-diphosphate synthase: ispG.
7) 1-Hydroxy-2-methyl-2-butenyl 4-diphosphate <=> Isopentenyl diphosphate. 1-Hydroxy-2-methyl-2-butenyl 4-diphosphate + 2 Reduced ferredoxin + 2 H+ <=> Isopentenyl diphosphate + 2 Oxidized ferredoxin + H2O (R05884, EC 1.17.7.4). Catalysed by 4-hydroxy-3-methylbut-2-en-1-yl diphosphate reductase: ispH (PcP3B5_10380).
8) Isopentenyl diphosphate <=> Dimethylallyl diphosphate. Reaction R01123. No gene is listed for this step.

[Lysine biosynthesis, DAP aminotransferase pathway, aspartate => lysine (module M00527, partly present)]
1) L-Aspartate <=> 4-Phospho-L-aspartate. Reaction R00480 (ask), as in step 1 of module M00018.
2) 4-Phospho-L-aspartate <=> L-Aspartate 4-semialdehyde. Reaction R02291 (asd), as in step 2 of module M00018.
3) L-Aspartate 4-semialdehyde <=> (2S,4S)-4-Hydroxy-2,3,4,5-tetrahydrodipicolinate. L-Aspartate 4-semialdehyde + Pyruvate <=> (2S,4S)-4-Hydroxy-2,3,4,5-tetrahydrodipicolinate + H2O (R10147, EC 4.3.3.7). Catalysed by 4-hydroxy-tetrahydrodipicolinate synthase: dapA_2 (PcP3B5_28660), araD (PcP3B5_31780), dapA_3 (PcP3B5_34560), dapA_4 (PcP3B5_46960), dapA_5 (PcP3B5_49720).
4) (2S,4S)-4-Hydroxy-2,3,4,5-tetrahydrodipicolinate <=> 2,3,4,5-Tetrahydrodipicolinate. 2,3,4,5-Tetrahydrodipicolinate + NAD+ + H2O <=> (2S,4S)-4-Hydroxy-2,3,4,5-tetrahydrodipicolinate + NADH + H+ (R04198, EC 1.17.1.8). Catalysed by 4-hydroxy-tetrahydrodipicolinate reductase: dapB (PcP3B5_54350). Alternatively: 2,3,4,5-Tetrahydrodipicolinate + NADP+ + H2O <=> (2S,4S)-4-Hydroxy-2,3,4,5-tetrahydrodipicolinate + NADPH + H+ (R04199, EC 1.17.1.8). Catalysed by 4-hydroxy-tetrahydrodipicolinate reductase: dapB.
5) 2,3,4,5-Tetrahydrodipicolinate <=> LL-2,6-Diaminoheptanedioate. Reaction R07613. No gene is listed for this step.
6) LL-2,6-Diaminoheptanedioate <=> meso-2,6-Diaminoheptanedioate (R02735, EC 5.1.1.7). Catalysed by diaminopimelate epimerase: dapF (PcP3B5_60140).
7) meso-2,6-Diaminoheptanedioate <=> L-Lysine. meso-2,6-Diaminoheptanedioate <=> L-Lysine + CO2 (R00451, EC 4.1.1.20). Catalysed by diaminopimelate decarboxylase: lysA_1 (PcP3B5_25900), lysA_2 (PcP3B5_60130).

[Ubiquinone biosynthesis, O2-independent, prokaryotes, chorismate (+ polyprenyl-PP) => ubiquinol (module M00989, partly present)]
1) Chorismate <=> 4-Hydroxybenzoate. Reaction R01302. No gene is listed for this step.
2) 4-Hydroxybenzoate + all-trans-Polyprenyl diphosphate <=> 4-Hydroxy-3-polyprenylbenzoate. Reaction R05000 (ubiA), as in step 2 of module M00117.
3) 4-Hydroxy-3-polyprenylbenzoate <=> 2-Polyprenylphenol. Reaction R04985 (ubiD, PcP3B5_51840), as in step 3 of module M00117.
4) 2-Polyprenylphenol <=> 2-Polyprenyl-6-hydroxyphenol. 2-Polyprenylphenol + Prephenate + Acceptor <=> 2-Polyprenyl-6-hydroxyphenol + Phenylpyruvate + CO2 + Reduced acceptor (R13439, EC 1.97.1.15). Catalysed by 2-(all-trans-polyprenyl)phenol 6-hydroxylase (prephenate) UbiU: yhbU_3 (PcP3B5_50600); 2-(all-trans-polyprenyl)phenol 6-hydroxylase (prephenate) UbiV: PcP3B5_50590.
5) 2-Polyprenyl-6-hydroxyphenol <=> 2-Polyprenyl-6-methoxyphenol. Reaction R08769 (ubiG_1), as in step 5 of module M00117.
